One subsystem of iSynCJ816 (SBRG/bigg_models_data), a genome-scale metabolic model of Synechocystis sp. PCC 6803: 10 reactions and 2 genes.
The model file names no subsystems; reactions are grouped by the subsystem or pathway that their identifiers have in BiGG, VMH, KEGG or MetaCyc, so a group may be only a fragment of its pathway.

1. UDP-6-sulfo-6-deoxyglucose sulfohydrolase, EC 3.13.1.1
   H+ + Sulfite + UDP-glucose -> H2O + UDP-6-sulfoquinovose  (cytosol)
   Genes: slr1020

2. sulfoquinovosyltransferase  (n-C16 0)
   1,2-Diacyl-sn-glycerol (dihexadecanoyl, n-C16_0) + H2O + UDP-6-sulfoquinovose -> H+ + Sulfoquinovosyldiacylglycerol (n-C16_0) + UDP  (cytosol)
   Genes: slr0384

3. sulfoquinovosyltransferase  (n-C16 1)
   1,2-Diacyl-sn-glycerol (dihexadec-9-enoyl, n-C16_1) + H2O + UDP-6-sulfoquinovose -> H+ + Sulfoquinovosyldiacylglycerol (n-C16_1) + UDP  (cytosol)
   Genes: slr0384

4. sulfoquinovosyltransferase  (n-C18 0)
   1,2-Diacyl-sn-glycerol (dioctadecanoyl, n-C18_0) + H2O + UDP-6-sulfoquinovose -> H+ + Sulfoquinovosyldiacylglycerol (n-C18_0) + UDP  (cytosol)
   Genes: slr0384

5. sulfoquinovosyltransferase  (n-C18 1)
   1,2-Diacyl-sn-glycerol (dioctadec-11-enoyl, n-C18_1) + H2O + UDP-6-sulfoquinovose -> H+ + Sulfoquinovosyldiacylglycerol (n-C18_1) + UDP  (cytosol)
   Genes: slr0384

6. sulfoquinovosyltransferase  (n-C18 1)
   1,2-Diacyl-sn-glycerol (dioctadec-9-enoyl, n-C18_1) + H2O + UDP-6-sulfoquinovose -> H+ + Sulfoquinovosyldiacylglycerol (n-C18_1) + UDP  (cytosol)
   Genes: slr0384

7. sulfoquinovosyltransferase  (n-C18 2)
   1,2-Diacyl-sn-glycerol (dioctadec-9-12-dienoyl, n-C18_2) + H2O + UDP-6-sulfoquinovose -> H+ + Sulfoquinovosyldiacylglycerol (n-C18_2) + UDP  (cytosol)
   Genes: slr0384

8. sulfoquinovosyltransferase  (n-C18 3)
   1,2-Diacyl-sn-glycerol (dioctadec-6-9-12-trienoyl, n-C18_3) + H2O + UDP-6-sulfoquinovose -> H+ + Sulfoquinovosyldiacylglycerol (n-C18_3) + UDP  (cytosol)
   Genes: slr0384

9. sulfoquinovosyltransferase  (n-C18 3)
   1,2-Diacyl-sn-glycerol (dioctadec-9-12-15-trienoyl, n-C18_3) + H2O + UDP-6-sulfoquinovose -> H+ + Sulfoquinovosyldiacylglycerol (n-C18_3) + UDP  (cytosol)
   Genes: slr0384

10. sulfoquinovosyltransferase  (n-C18 4)
   1,2-Diacyl-sn-glycerol (dioctadec-6-9-12-15-tetraenoyl, n-C18_4) + H2O + UDP-6-sulfoquinovose -> H+ + Sulfoquinovosyldiacylglycerol (n-C18_4) + UDP  (cytosol)
   Genes: slr0384

Subsystem: Sulfolipid Biosynthesis